SRR9205933.asm1 (Gibbons-Lab/2021_microbiome_course_data): Central Metabolism
Organism: an organism or community that the file does not name
7 reactions and 9 genes.
The model file names no subsystems; reactions are grouped by the subsystem or pathway that their identifiers have in BiGG, VMH, KEGG or MetaCyc, so a group may be only a fragment of its pathway.

1. 1,3-propanediol dehydrogenase, EC 1.1.1.202
   3-Hydroxypropanal + H+ + NADH <=> 1,3-Propanediol + NAD+  (cytosol)
   Genes: k141_26_5 or k141_71_87
   Rhea 23188, 23189; KEGG R03119; MetaNetX MNXR94691

2. Isobutyryl-CoA mutase, EC 5.4.99.13
   Butanoyl-CoA <=> Isobutyryl-CoA  (cytosol)
   Genes: k141_69_41
   Rhea 13141, 13142; KEGG R01181; MetaNetX MNXR100777

3. Inositol 2-dehydrogenase, EC 1.1.1.18
   Myo-Inositol + NAD+ => 2-Inosose + H+ + NADH  (cytosol)
   Genes: k141_12_145
   Rhea 16949, 16950; KEGG R01183; MetaNetX MNXR100842

4. 3-oxoacid CoA-transferase (Succinyl-CoA: acetoacetate), EC 2.8.3.5
   Acetoacetate + Succinyl-CoA <=> Acetoacetyl-CoA + Succinate  (cytosol)
   Genes: k141_40_64
   Rhea 25480, 25481; KEGG R00410; MetaNetX MNXR102148

5. Fumarate reductase / succinate dehydrogenase (irreversible) (periplasmic, membrane potential dissipating)
   2 H+ [periplasm] + Menaquinone 8 [cytosol] + Succinate [cytosol] => Fumarate [cytosol] + 2 H+ [cytosol] + Menaquinol 8 [cytosol]
   Genes: k141_66_42 and k141_66_43 and k141_66_44
   MetaNetX MNXR99638

6. Pyruvate,phosphate dikinase., EC 2.7.9.1
   ATP + Phosphate + Pyruvate => AMP + H+ + Phosphoenolpyruvate + Diphosphate  (cytosol)
   Genes: k141_65_2
   Rhea 10756, 10757; KEGG R00206; MetaNetX MNXR103107

7. Vinylacetyl-CoA Delta-isomerase, EC 5.3.3.3
   Vinylacetyl-CoA <=> Crotonoyl-CoA  (cytosol)
   Rhea 10572, 10573; KEGG R03031; MetaNetX MNXR105181